Pantothenate and CoA biosynthesis in Rhodotorula toruloides NP11
Subsystem of Rhodosporidium toruloides-GEM_v1.3.0 (ranaabarghout/kinGEMs), a genome-scale metabolic model of Rhodotorula toruloides NP11. It holds 25 reactions and 17 genes.
The model file names no subsystems; reactions are grouped by the subsystem or pathway that their identifiers have in BiGG, VMH, KEGG or MetaCyc, so a group may be only a fragment of its pathway.

1. 2-aceto-2-hydroxybutanoate synthase (r_0016), EC 2.2.1.6
   2-oxobutanoate + H+ + pyruvate => (S)-2-acetyl-2-hydroxybutanoate + CO2  (mitochondrion)
   Genes: (RHTO_03988 and RHTO_03298) or RHTO_03298
   Rhea 27654; KEGG R08648; MetaNetX MNXR95260
   Note: Included by getModelFromHomology

2. ketol-acid reductoisomerase (2-aceto-2-hydroxybutanoate) (r_0669), EC 1.1.1.86
   (S)-2-acetyl-2-hydroxybutanoate + H+ + NADPH => (2R,3R)-2,3-dihydroxy-3-methylpentanoate + NADP(+)  (mitochondrion)
   Genes: RHTO_04566
   Rhea 13493; MetaNetX MNXR100902
   Note: Included by getModelFromHomology

3. dihydroxy-acid dehydratase (2,3-dihydroxy-3-methylpentanoate) (r_0353), EC 4.2.1.9
   (2R,3R)-2,3-dihydroxy-3-methylpentanoate => (S)-3-methyl-2-oxopentanoate + H2O  (mitochondrion)
   Genes: RHTO_06694 or RHTO_08062
   Rhea 27694; KEGG R05070; MetaNetX MNXR97359;MNXR134508
   Note: Included by getModelFromHomology

4. 2-dehydropantoate 2-reductase (r_0019), EC 1.1.1.169
   2-dehydropantoate + H+ + NADPH => (R)-pantoate + NADP(+)  (cytoplasm)
   Genes: RHTO_01031
   Rhea 16233; KEGG R02472; MetaNetX MNXR97779;MNXR141943
   Note: Identified from homology, manual curation

5. pantothenate synthase (r_0843), EC 6.3.2.1
   (R)-pantoate + ATP + beta-alanine => (R)-pantothenate + AMP + diphosphate + H+  (cytoplasm)
   Genes: RHTO_03426
   Rhea 10912; KEGG R02473; MetaNetX MNXR102345;MNXR139115;MNXR141944
   Note: Included by getModelFromHomology

6. pantothenate kinase (r_0842), EC 2.7.1.33
   (R)-pantothenate + ATP => (R)-4'-phosphopantothenic acid + ADP + H+  (cytoplasm)
   Genes: RHTO_03483
   Rhea 16373; KEGG R03018; MetaNetX MNXR103050;MNXR139165
   Note: Included by getModelFromHomology

7. phosphopantothenate-cysteine ligase (r_0905), EC 6.3.2.5
   (R)-4'-phosphopantothenic acid + CTP + L-cysteine => CMP + diphosphate + H+ + N-[(R)-4-phosphonopantothenoyl]-L-cysteine  (cytoplasm)
   Genes: RHTO_00483
   Rhea 19397; KEGG R04231; MetaNetX MNXR103119
   Note: Included by getModelFromHomology

8. phosphopantothenoylcysteine decarboxylase (r_0906), EC 4.1.1.36
   H+ + N-[(R)-4-phosphonopantothenoyl]-L-cysteine => CO2 + pantetheine 4'-phosphate  (cytoplasm)
   Genes: RHTO_07357
   Rhea 16793; KEGG R03269; MetaNetX MNXR103098;MNXR138714
   Note: Included by getModelFromHomology

9. pantetheine-phosphate adenylyltransferase (r_0841), EC 2.7.7.3
   ATP + H+ + pantetheine 4'-phosphate => 3'-dephospho-CoA + diphosphate  (cytoplasm)
   Genes: RHTO_06489
   Rhea 19801; KEGG R03035; MetaNetX MNXR95892;MNXR138056
   Note: Included by getModelFromHomology

10. 2-oxo-4-methyl-3-carboxypentanoate decarboxylation (r_0029), EC 2.6.1.42
   (2S)-2-isopropyl-3-oxosuccinate + H+ => 4-methyl-2-oxopentanoate + CO2  (cytoplasm)
   Genes: RHTO_05760
   Rhea 25078; KEGG R01652; MetaNetX MNXR102180
   Note: Included by getModelFromHomology

11. 2-oxo-4-methyl-3-carboxypentanoate decarboxylation (r_0030), EC 2.6.1.42
   (2S)-2-isopropyl-3-oxosuccinate + H+ => 4-methyl-2-oxopentanoate + CO2  (mitochondrion)
   Genes: RHTO_08045
   Rhea 25078; KEGG R01652; MetaNetX MNXR102180
   Note: Included by getModelFromHomology

12. acetolactate synthase (r_0097), EC 2.2.1.6
   H+ + 2 pyruvate => 2-acetyllactic acid + CO2  (mitochondrion)
   Genes: (RHTO_03988 and RHTO_03298) or RHTO_03298
   Rhea 20501; KEGG R00006; MetaNetX MNXR106335
   Note: Included by getModelFromHomology

13. acetohydroxy acid isomeroreductase (r_0096), EC 1.1.1.86
   2-acetyllactic acid + H+ + NADPH => (R)-2,3-dihydroxy-3-methylbutanoate + NADP(+)  (mitochondrion)
   Genes: RHTO_04566
   KEGG R03051; MetaNetX MNXR107913
   Note: Included by getModelFromHomology

14. dihydroxy-acid dehydratase (2,3-dihydroxy-3-methylbutanoate) (r_0352), EC 4.2.1.9
   (R)-2,3-dihydroxy-3-methylbutanoate => 3-methyl-2-oxobutanoate + H2O  (mitochondrion)
   Genes: RHTO_06694 or RHTO_08062
   Rhea 24809;20936; KEGG R04441;R01209; MetaNetX MNXR97358;MNXR106867
   Note: Included by getModelFromHomology

15. 3-methyl-2-oxobutanoate hydroxymethyltransferase (r_0063), EC 2.1.2.11
   3-methyl-2-oxobutanoate + 5,10-methylenetetrahydrofolate + H2O => 2-dehydropantoate + THF  (mitochondrion)
   Genes: RHTO_06605
   Rhea 11824; MetaNetX MNXR101702
   Note: Included by getModelFromHomology

16. dephospho-CoA kinase (r_0334), EC 2.7.1.24
   3'-dephospho-CoA + ATP => ADP + CoA + H+  (mitochondrion)
   Genes: RHTO_04302
   Rhea 18245; KEGG R00130; MetaNetX MNXR97762
   Note: Included by getModelFromHomology

17. isoleucine transaminase (r_0663), EC 2.6.1.42
   2-oxoglutarate + L-isoleucine => (S)-3-methyl-2-oxopentanoate + L-glutamate  (cytoplasm)
   Genes: RHTO_05760
   Rhea 24801; KEGG R02199; MetaNetX MNXR96228
   Note: Included by getModelFromHomology

18. isoleucine transaminase (r_0664), EC 2.6.1.42
   2-oxoglutarate + L-isoleucine => (S)-3-methyl-2-oxopentanoate + L-glutamate  (mitochondrion)
   Genes: RHTO_08045
   Rhea 24801; KEGG R02199; MetaNetX MNXR96228
   Note: Included by getModelFromHomology

19. L-aminoadipate-semialdehyde dehydrogenase (NADPH) (r_0678), EC 1.2.1.31, 1.2.1.95, 2.7.8.7
   ATP + H+ + L-2-aminoadipate + NADPH => AMP + diphosphate + L-allysine + NADP(+)  (cytoplasm)
   Genes: RHTO_01494 and RHTO_06911
   Rhea 46936; MetaNetX MNXR95156
   Note: Identified by MENECO to produce biomass components

20. leucine transaminase (r_0699), EC 2.6.1.42
   2-oxoglutarate + L-leucine => 4-methyl-2-oxopentanoate + L-glutamate  (cytoplasm)
   Genes: RHTO_05760
   Rhea 18321; KEGG R01090; MetaNetX MNXR96229
   Note: Included by getModelFromHomology

21. leucine transaminase (r_0700), EC 2.6.1.42
   2-oxoglutarate + L-leucine => 4-methyl-2-oxopentanoate + L-glutamate  (mitochondrion)
   Genes: RHTO_08045
   Rhea 18321; KEGG R01090; MetaNetX MNXR96229
   Note: Included by getModelFromHomology

22. valine transaminase (r_1087), EC 2.6.1.42
   2-oxoglutarate + L-valine => 3-methyl-2-oxobutanoate + L-glutamate  (cytoplasm)
   Genes: RHTO_05760
   Rhea 24813; KEGG R01214; MetaNetX MNXR96230
   Note: Included by getModelFromHomology

23. valine transaminase, mitochondiral (r_1088), EC 2.6.1.42
   2-oxoglutarate + L-valine => 3-methyl-2-oxobutanoate + L-glutamate  (mitochondrion)
   Genes: RHTO_08045
   Rhea 24813; KEGG R01214; MetaNetX MNXR96230
   Note: Included by getModelFromHomology

24. ATP:pantothenate 4'-phosphotransferase (y200015), EC 2.7.1.33
   pantetheine + ATP => ADP + H+ + pantetheine 4'-phosphate  (cytoplasm)
   Genes: RHTO_03483
   Rhea 22472; KEGG R02971; MetaNetX MNXR95885;MNXR138055
   Note: Included by getModelFromHomology

25. ATP:pantothenate 4'-phosphotransferase (y200016), EC 2.7.1.33
   N-pantothenoylcysteine + ATP => N-[(R)-4-phosphonopantothenoyl]-L-cysteine + ADP + H+  (cytoplasm)
   Genes: RHTO_03483
   Note: Included by getModelFromHomology

Genes: RHTO_03988, RHTO_03298, RHTO_01031, RHTO_05760, RHTO_08045, RHTO_06605, RHTO_04566, RHTO_04302, RHTO_06694, RHTO_08062, RHTO_01494, RHTO_06911, RHTO_06489, RHTO_03483, RHTO_03426, RHTO_00483, RHTO_07357